Alanine and Aspartate Metabolism in an organism or community that the file does not name
Subsystem of SRR9219911.asm1 (Gibbons-Lab/2021_microbiome_course_data), a genome-scale metabolic model of an organism or community that the file does not name. It holds 8 reactions and 12 genes.
The model file names no subsystems; reactions are grouped by the subsystem or pathway that their identifiers have in BiGG, VMH, KEGG or MetaCyc, so a group may be only a fragment of its pathway.

1. Alanine racemase (ALAR), EC 5.1.1.1
   L-Alanine ⇌ D-Alanine  (cytosol)
   Genes: k141_14_35 or k141_28_9 or k141_35_65

2. L-alanine transaminase (ALATA_L), EC 2.6.1.2
   2-Oxoglutarate + L-Alanine ⇌ L-Glutamate + Pyruvate  (cytosol)
   Genes: k141_17_199 or k141_21_233 or k141_35_142

3. Aspartate transaminase (ASPTA), EC 2.6.1.1
   2-Oxoglutarate + L-Aspartate ⇌ L-Glutamate + Oxaloacetate  (cytosol)
   Genes: k141_17_199 or k141_18_18 or k141_21_233 or k141_28_47 or k141_35_142 or k141_38_4

4. E L-alanine-alpha-keto acid aminotransferase (ASPTA6), EC 2.6.1.12
   L-Alanine + Oxaloacetate ⇌ L-Aspartate + Pyruvate  (cytosol)
   Genes: k141_18_18

5. Asparagine synthase (glutamine-hydrolysing) (ASNS1), EC 6.3.5.4
   L-Aspartate + ATP + L-Glutamine + H2O → AMP + L-Asparagine + L-Glutamate + H+ + Diphosphate  (cytosol)
   Genes: k141_35_283

6. L-asparaginase (ASNN), EC 3.5.1.1, 3.5.1.38, 3.5.5.4
   L-Asparagine + H2O → L-Aspartate + Ammonium  (cytosol)
   Genes: k141_21_90 or k141_35_283

7. Asparagine synthetase (ASNS2), EC 6.3.1.1, 6.3.5.4
   L-Aspartate + ATP + Ammonium → AMP + L-Asparagine + H+ + Diphosphate  (cytosol)
   Genes: k141_21_90

8. L-aspartate oxidase (ASPO1), EC 1.4.3.16, 1.4.3.2
   L-Aspartate + H2O + O2 → Hydrogen peroxide + Ammonium + Oxaloacetate  (cytosol)
   Genes: k141_35_280

Genes: k141_14_35, k141_28_9, k141_35_65, k141_17_199, k141_21_233, k141_35_142, k141_21_90, k141_35_283, k141_35_280, k141_18_18, k141_28_47, k141_38_4